Pathway: Biosynthesis of cofactors - Mycoplasma leachii PG50
KEGG pathway mlc01240
Organism: Mycoplasma leachii PG50 (Prokaryotes > Bacteria > Mycoplasmatota > Mycoplasma)
Derived from the reference map by orthology, which does not show that the pathway is active here.
Class: Pathway map

Pyrimidine ribonucleotide biosynthesis, UMP => UDP/UTP,CDP/CTP (module M00052, partly present):
1. UMP <=> UDP. ATP + UMP <=> ADP + UDP (R00158, EC 2.7.4.22). Catalysed by uridylate kinase: pyrH (MSB_A0388).
2. UDP <=> UTP. Reaction R00156. No gene is listed for this step.
3. UTP => CTP. ATP + UTP + Ammonia <=> ADP + Orthophosphate + CTP (R00571, EC 6.3.4.2). Catalysed by CTP synthase: pyrG (MSB_A0181). Alternatively: ATP + UTP + L-Glutamine + H2O <=> ADP + Orthophosphate + CTP + L-Glutamate (R00573, EC 6.3.4.2). Catalysed by CTP synthase: pyrG.
4. CTP <=> CDP. Reaction R00570. No gene is listed for this step.

C1-unit interconversion, prokaryotes (module M00140, partly present):
1. Tetrahydrofolate => 5,10-Methylenetetrahydrofolate. 5,10-Methylenetetrahydrofolate + Glycine + H2O <=> Tetrahydrofolate + L-Serine (R00945, EC 2.1.2.1). Catalysed by glycine hydroxymethyltransferase: glyA (MSB_A0124).
2. 5,10-Methylenetetrahydrofolate <=> 5,10-Methenyltetrahydrofolate. 5,10-Methylenetetrahydrofolate + NADP+ <=> 5,10-Methenyltetrahydrofolate + NADPH (R01220, EC 1.5.1.5). Catalysed by methylenetetrahydrofolate dehydrogenase (NADP+) / methenyltetrahydrofolate cyclohydrolase: MSB_A0732.
3. 5,10-Methenyltetrahydrofolate <=> 10-Formyltetrahydrofolate. 5,10-Methenyltetrahydrofolate + H2O <=> 10-Formyltetrahydrofolate + H+ (R01655, EC 3.5.4.9). Catalysed by methylenetetrahydrofolate dehydrogenase (NADP+) / methenyltetrahydrofolate cyclohydrolase: MSB_A0732.
4. 10-Formyltetrahydrofolate => Tetrahydrofolate. Reaction R00943. No gene is listed for this step.

Further reactions:
- L-Glutamate => L-Glutamyl-tRNA(Glu). tRNA(Glu) + L-Glutamate + ATP <=> L-Glutamyl-tRNA(Glu) + Diphosphate + AMP (R05578, EC 6.1.1.24). Catalysed by nondiscriminating glutamyl-tRNA synthetase: gltX (MSB_A0178).
- 5-Amino-6-(5'-phospho-D-ribitylamino)uracil => 5-Amino-6-(1-D-ribitylamino)uracil. 5-Amino-6-(5'-phospho-D-ribitylamino)uracil + H2O <=> 5-Amino-6-(1-D-ribitylamino)uracil + Orthophosphate (R07280, EC 3.1.3.104). Catalysed by 5-amino-6-(5-phospho-D-ribitylamino)uracil phosphatase: MSB_A0220, MSB_A0782.
- Riboflavin => FMN. ATP + Riboflavin <=> ADP + FMN (R00549, EC 2.7.1.26). Catalysed by riboflavin kinase / FMN adenylyltransferase: MSB_A0102, MSB_A0341.
- FMN => FAD. ATP + FMN <=> Diphosphate + FAD (R00161, EC 2.7.7.2). Catalysed by riboflavin kinase / FMN adenylyltransferase: MSB_A0102, MSB_A0341.
- Adenylyl-[sulfur-carrier protein] => Thiocarboxy-[sulfur-carrier protein]. [Enzyme]-S-sulfanylcysteine + Adenylyl-[sulfur-carrier protein] + Reduced acceptor <=> AMP + Thiocarboxy-[sulfur-carrier protein] + [Enzyme]-cysteine + Acceptor (R07461, EC 2.8.1.4). Catalysed by tRNA uracil 4-sulfurtransferase: thiI (MSB_A0289).
- Nicotinate D-ribonucleotide => Deamino-NAD+. ATP + Nicotinate D-ribonucleotide <=> Diphosphate + Deamino-NAD+ (R03005, EC 2.7.7.18). Catalysed by nicotinate-nucleotide adenylyltransferase: nadD (MSB_A0547).
- Deamino-NAD+ => NAD+. ATP + Deamino-NAD+ + Ammonia <=> AMP + Diphosphate + NAD+ (R00189, EC 6.3.1.5). Catalysed by NAD+ synthase: nadE (MSB_A0549).
- D-Fructose 6-phosphate => D-Mannose 6-phosphate. D-Mannose 6-phosphate <=> D-Fructose 6-phosphate (R00772, EC 5.3.1.8). Catalysed by mannose-6-phosphate isomerase: MSB_A0488.
- Dihydropteroate => Dihydrofolate. ATP + Dihydropteroate + L-Glutamate <=> ADP + Orthophosphate + Dihydrofolate (R02237, EC 6.3.2.12, 6.3.2.17). Catalysed by dihydrofolate synthase / folylpolyglutamate synthase: folC (MSB_A0814).
- D-Glucose 1-phosphate => UDP-glucose. UTP + D-Glucose 1-phosphate <=> Diphosphate + UDP-glucose (R00289, EC 2.7.7.9). Catalysed by UTP--glucose-1-phosphate uridylyltransferase: MSB_A0105.
- Pantetheine 4'-phosphate => Dephospho-CoA. ATP + Pantetheine 4'-phosphate <=> Diphosphate + Dephospho-CoA (R03035, EC 2.7.7.3). Catalysed by pantetheine-phosphate adenylyltransferase: coaD (MSB_A0280).
- Thiamine => Thiamin diphosphate. ATP + Thiamine <=> AMP + Thiamin diphosphate (R00619, EC 2.7.6.2). Catalysed by thiamine pyrophosphokinase: MSB_A0310.
- Dephospho-CoA => CoA. ATP + Dephospho-CoA <=> ADP + CoA (R00130, EC 2.7.1.24). Catalysed by dephospho-CoA kinase: coaE (MSB_A0095).
- AMP => ADP. ATP + AMP <=> 2 ADP (R00127, EC 2.7.4.3). Catalysed by adenylate kinase: MSB_A0694.
- GTP => 7,8-Dihydroneopterin 3'-triphosphate. GTP + H2O <=> 7,8-Dihydroneopterin 3'-triphosphate + Formate (R00424, EC 3.5.4.16). Catalysed by GTP cyclohydrolase I: MSB_A0515.
- NAD+ => NADP+. ATP + NAD+ <=> ADP + NADP+ (R00104, EC 2.7.1.23). Catalysed by NAD+ kinase: MSB_A0308.
- Tetrahydrofolate <=> THF-L-glutamate. ATP + Tetrahydrofolate + L-Glutamate <=> ADP + Orthophosphate + THF-L-glutamate (R00942, EC 6.3.2.17). Catalysed by dihydrofolate synthase / folylpolyglutamate synthase: folC.
- Enzyme N6-(dihydrolipoyl)lysine <=> Enzyme N6-(lipoyl)lysine. Enzyme N6-(dihydrolipoyl)lysine + NAD+ <=> Enzyme N6-(lipoyl)lysine + NADH + H+ (R07618, EC 1.8.1.4). Catalysed by dihydrolipoyl dehydrogenase: lpdA (MSB_A0276), MSB_A0443.
- L-Methionine => S-Adenosyl-L-methionine. Orthophosphate + Diphosphate + S-Adenosyl-L-methionine <=> ATP + L-Methionine + H2O (R00177, EC 2.5.1.6). Catalysed by S-adenosylmethionine synthetase: metK (MSB_A0491).
- Nicotinamide => Nicotinate. Nicotinamide + H2O <=> Nicotinate + Ammonia (R01268, EC 3.5.1.19). Catalysed by nicotinamidase/pyrazinamidase: MSB_A0918.
- Nicotinate => Nicotinate D-ribonucleotide. Nicotinate D-ribonucleotide + Diphosphate + ADP + Orthophosphate <=> Nicotinate + 5-Phospho-alpha-D-ribose 1-diphosphate + ATP + H2O + H+ (R01724, EC 6.3.4.21). Catalysed by nicotinate phosphoribosyltransferase: MSB_A0655.
- Octanoic acid => [Lipoyl-carrier protein E2]-N6-octanoyl-L-lysine. ATP + Octanoic acid + Lipoyl-carrier protein E2 <=> [Lipoyl-carrier protein E2]-N6-octanoyl-L-lysine + AMP + Diphosphate (R12429, EC 6.3.1.20). Catalysed by lipoate---protein ligase: MSB_A0272, MSB_A0459.
- THF-polyglutamate <=> THF-polyglutamate. ATP + THF-polyglutamate(n) + L-Glutamate <=> ADP + Orthophosphate + THF-polyglutamate(n+1) (R04241, EC 6.3.2.17). Catalysed by dihydrofolate synthase / folylpolyglutamate synthase: folC.
